# Biosynthesis of amino acids - Planctomyces sp. SH-PL62
KEGG pathway plh01230
Organism: Planctomyces sp. SH-PL62 (Prokaryotes > Bacteria > Planctomycetota > Planctomyces)
Projected from a reference pathway through KEGG orthologs, so not all of it need apply to this organism.
Class: Pathway map

This map presents a modular architecture of the biosynthesis pathways of twenty amino acids, which may be viewed as consisting of the core part and its extensions. The core part is the KEGG module for conversion of three-carbon compounds from glyceraldehyde-3P to pyruvate, together with the pathways around serine and glycine. This KEGG module is the most conserved one in the KEGG MODULE database and is found in almost all the completely sequenced genomes. The extensions are the pathways containing the reaction modules RM001, RM033, RM032, and RM002 for biosynthesis of branched-chain amino acids (left) and basic amino acids (bottom), and the pathways for biosynthesis of histidine and aromatic amino acids (top right). It is interesting to note that the so-called essential amino acids that cannot be synthesized in human and other organisms generally appear in these extensions. Furthermore, the bottom extension of basic amino acids appears to be most divergent containing multiple pathways for lysine biosynthesis and multiple gene sets for arginine biosynthesis.

## Valine/isoleucine biosynthesis, pyruvate => valine / 2-oxobutanoate => isoleucine (module M00019, complete in this genome)
(1) Pyruvate => (S)-2-Acetolactate. (S)-2-Acetolactate + CO2 <=> 2 Pyruvate (R00226, EC 2.2.1.6). Catalysed by acetolactate synthase I/II/III large subunit: ilvX (VT85_01855), ilvB_1 (VT85_02565), ilvB_2 (VT85_19270); acetolactate synthase I/III small subunit: ilvH (VT85_06790).
(2) (S)-2-Acetolactate <=> 3-Hydroxy-3-methyl-2-oxobutanoic acid (R05071, EC 1.1.1.86). Catalysed by ketol-acid reductoisomerase: ilvC (VT85_06785).
(3) 3-Hydroxy-3-methyl-2-oxobutanoic acid => (R)-2,3-Dihydroxy-3-methylbutanoate. (R)-2,3-Dihydroxy-3-methylbutanoate + NADP+ <=> 3-Hydroxy-3-methyl-2-oxobutanoic acid + NADPH + H+ (R04440, EC 1.1.1.86). Catalysed by ketol-acid reductoisomerase: ilvC.
* Alternative to steps 2-3: (S)-2-Acetolactate => (R)-2,3-Dihydroxy-3-methylbutanoate. (R)-2,3-Dihydroxy-3-methylbutanoate + NADP+ <=> (S)-2-Acetolactate + NADPH + H+ (R04439, EC 1.1.1.86). Catalysed by ketol-acid reductoisomerase: ilvC.
(4) (R)-2,3-Dihydroxy-3-methylbutanoate => 3-Methyl-2-oxobutanoic acid. (R)-2,3-Dihydroxy-3-methylbutanoate <=> 3-Methyl-2-oxobutanoic acid + H2O (R04441, EC 4.2.1.9). Catalysed by dihydroxy-acid dehydratase: ilvD_2 (VT85_21645).
(5) 3-Methyl-2-oxobutanoic acid <=> L-Valine. L-Valine + 2-Oxoglutarate <=> 3-Methyl-2-oxobutanoic acid + L-Glutamate (R01214, EC 2.6.1.42). Catalysed by branched-chain amino acid aminotransferase: ilvE_1 (VT85_14145), ilvE_2 (VT85_19130).
(6) New starting compound: 2-Oxobutanoate => (S)-2-Aceto-2-hydroxybutanoate. Pyruvate + 2-Oxobutanoate <=> (S)-2-Aceto-2-hydroxybutanoate + CO2 (R08648, EC 2.2.1.6). Catalysed by acetolactate synthase I/II/III large subunit: ilvX, ilvB_1, ilvB_2; acetolactate synthase I/III small subunit: ilvH.
(7) (S)-2-Aceto-2-hydroxybutanoate <=> (R)-3-Hydroxy-3-methyl-2-oxopentanoate (R05069, EC 1.1.1.86). Catalysed by ketol-acid reductoisomerase: ilvC.
(8) (R)-3-Hydroxy-3-methyl-2-oxopentanoate => (R)-2,3-Dihydroxy-3-methylpentanoate. (R)-2,3-Dihydroxy-3-methylpentanoate + NADP+ <=> (R)-3-Hydroxy-3-methyl-2-oxopentanoate + NADPH + H+ (R05068, EC 1.1.1.86). Catalysed by ketol-acid reductoisomerase: ilvC.
(9) (R)-2,3-Dihydroxy-3-methylpentanoate => (S)-3-Methyl-2-oxopentanoic acid. (R)-2,3-Dihydroxy-3-methylpentanoate <=> (S)-3-Methyl-2-oxopentanoic acid + H2O (R05070, EC 4.2.1.9). Catalysed by dihydroxy-acid dehydratase: ilvD_2.
(10) (S)-3-Methyl-2-oxopentanoic acid <=> L-Isoleucine. L-Isoleucine + 2-Oxoglutarate <=> (S)-3-Methyl-2-oxopentanoic acid + L-Glutamate (R02199, EC 2.6.1.42). Catalysed by branched-chain amino acid aminotransferase: ilvE_1, ilvE_2.

## Lysine biosynthesis, DAP aminotransferase pathway, aspartate => lysine (module M00527, complete in this genome)
(1) L-Aspartate => 4-Phospho-L-aspartate. ATP + L-Aspartate <=> ADP + 4-Phospho-L-aspartate (R00480, EC 2.7.2.4). Catalysed by aspartate kinase: lysC (VT85_00295).
(2) 4-Phospho-L-aspartate => L-Aspartate 4-semialdehyde. L-Aspartate 4-semialdehyde + Orthophosphate + NADP+ <=> 4-Phospho-L-aspartate + NADPH + H+ (R02291, EC 1.2.1.11). Catalysed by aspartate-semialdehyde dehydrogenase: asd (VT85_21625).
(3) L-Aspartate 4-semialdehyde => (2S,4S)-4-Hydroxy-2,3,4,5-tetrahydrodipicolinate. L-Aspartate 4-semialdehyde + Pyruvate <=> (2S,4S)-4-Hydroxy-2,3,4,5-tetrahydrodipicolinate + H2O (R10147, EC 4.3.3.7). Catalysed by 4-hydroxy-tetrahydrodipicolinate synthase: dapA_2 (VT85_20135).
(4) (2S,4S)-4-Hydroxy-2,3,4,5-tetrahydrodipicolinate => 2,3,4,5-Tetrahydrodipicolinate. 2,3,4,5-Tetrahydrodipicolinate + NAD+ + H2O <=> (2S,4S)-4-Hydroxy-2,3,4,5-tetrahydrodipicolinate + NADH + H+ (R04198, EC 1.17.1.8). Catalysed by 4-hydroxy-tetrahydrodipicolinate reductase: dapB (VT85_14765). Alternatively: 2,3,4,5-Tetrahydrodipicolinate + NADP+ + H2O <=> (2S,4S)-4-Hydroxy-2,3,4,5-tetrahydrodipicolinate + NADPH + H+ (R04199, EC 1.17.1.8). Catalysed by 4-hydroxy-tetrahydrodipicolinate reductase: dapB.
(5) 2,3,4,5-Tetrahydrodipicolinate => LL-2,6-Diaminoheptanedioate. LL-2,6-Diaminoheptanedioate + 2-Oxoglutarate <=> 2,3,4,5-Tetrahydrodipicolinate + L-Glutamate + H2O (R07613, EC 2.6.1.83). Catalysed by LL-diaminopimelate aminotransferase: dapL (VT85_02200).
(6) LL-2,6-Diaminoheptanedioate <=> meso-2,6-Diaminoheptanedioate (R02735, EC 5.1.1.7). Catalysed by diaminopimelate epimerase: dapF (VT85_06435).
(7) meso-2,6-Diaminoheptanedioate => L-Lysine. meso-2,6-Diaminoheptanedioate <=> L-Lysine + CO2 (R00451, EC 4.1.1.20). Catalysed by diaminopimelate decarboxylase: lysA (VT85_00400).

## Shikimate pathway, phosphoenolpyruvate + erythrose-4P => chorismate (module M00022, complete in this genome)
(1) Phosphoenolpyruvate + D-Erythrose 4-phosphate => 2-Dehydro-3-deoxy-D-arabino-heptonate 7-phosphate. Phosphoenolpyruvate + D-Erythrose 4-phosphate + H2O <=> 2-Dehydro-3-deoxy-D-arabino-heptonate 7-phosphate + Orthophosphate (R01826, EC 2.5.1.54). Catalysed by 3-deoxy-7-phosphoheptulonate synthase: aroF_1 (VT85_03265), aroF_3 (VT85_22980).
(2) 2-Dehydro-3-deoxy-D-arabino-heptonate 7-phosphate => 3-Dehydroquinate. 2-Dehydro-3-deoxy-D-arabino-heptonate 7-phosphate <=> 3-Dehydroquinate + Orthophosphate (R03083, EC 4.2.3.4). Catalysed by 3-dehydroquinate synthase: aroB (VT85_05070).
(3) 3-Dehydroquinate => 3-Dehydroshikimate. 3-Dehydroquinate <=> 3-Dehydroshikimate + H2O (R03084, EC 4.2.1.10). Catalysed by 3-dehydroquinate dehydratase / shikimate dehydrogenase: aroE (VT85_17135).
(4) 3-Dehydroshikimate => Shikimate. Shikimate + NADP+ <=> 3-Dehydroshikimate + NADPH + H+ (R02413, EC 1.1.1.25). Catalysed by 3-dehydroquinate dehydratase / shikimate dehydrogenase: aroE.
(5) Shikimate => Shikimate 3-phosphate. ATP + Shikimate <=> ADP + Shikimate 3-phosphate (R02412, EC 2.7.1.71). Catalysed by shikimate kinase: aroL (VT85_17130).
(6) Shikimate 3-phosphate => 5-O-(1-Carboxyvinyl)-3-phosphoshikimate. Phosphoenolpyruvate + Shikimate 3-phosphate <=> Orthophosphate + 5-O-(1-Carboxyvinyl)-3-phosphoshikimate (R03460, EC 2.5.1.19). Catalysed by 3-phosphoshikimate 1-carboxyvinyltransferase: aroA (VT85_20890).
(7) 5-O-(1-Carboxyvinyl)-3-phosphoshikimate => Chorismate. 5-O-(1-Carboxyvinyl)-3-phosphoshikimate <=> Chorismate + Orthophosphate (R01714, EC 4.2.3.5). Catalysed by chorismate synthase: aroF_2 (VT85_08460).

## Glycolysis, core module involving three-carbon compounds (module M00002, complete in this genome)
(1) Glycerone phosphate <=> D-Glyceraldehyde 3-phosphate. D-Glyceraldehyde 3-phosphate <=> Glycerone phosphate (R01015, EC 5.3.1.1). Catalysed by triosephosphate isomerase (TIM): tpiA (VT85_22975).
(2) D-Glyceraldehyde 3-phosphate <=> 3-Phospho-D-glyceroyl phosphate. D-Glyceraldehyde 3-phosphate + Orthophosphate + NAD+ <=> 3-Phospho-D-glyceroyl phosphate + NADH + H+ (R01061, EC 1.2.1.12). Catalysed by glyceraldehyde 3-phosphate dehydrogenase (phosphorylating): gap (VT85_19805).
(3) 3-Phospho-D-glyceroyl phosphate <=> 3-Phospho-D-glycerate. ATP + 3-Phospho-D-glycerate <=> ADP + 3-Phospho-D-glyceroyl phosphate (R01512, EC 2.7.2.3). Catalysed by phosphoglycerate kinase: pgk_tpi (VT85_19810).
(4) 3-Phospho-D-glycerate <=> 2-Phospho-D-glycerate. 2-Phospho-D-glycerate <=> 3-Phospho-D-glycerate (R01518, EC 5.4.2.11, 5.4.2.12). Catalysed by 2,3-bisphosphoglycerate-dependent phosphoglycerate mutase: gpmA (VT85_25980); 2,3-bisphosphoglycerate-dependent phosphoglycerate mutase: pspA_1 (VT85_15150); 2,3-bisphosphoglycerate-independent phosphoglycerate mutase: VT85_13820.
(5) 2-Phospho-D-glycerate <=> Phosphoenolpyruvate. 2-Phospho-D-glycerate <=> Phosphoenolpyruvate + H2O (R00658, EC 4.2.1.11). Catalysed by enolase 1/2/3: eno_1 (VT85_17940), eno_2 (VT85_23460).
(6) Phosphoenolpyruvate => Pyruvate. ATP + Pyruvate <=> ADP + Phosphoenolpyruvate (R00200, EC 2.7.1.40). Catalysed by pyruvate kinase: pyk (VT85_00650).

## Ornithine biosynthesis, glutamate => ornithine (module M00028, complete in this genome)
(1) L-Glutamate => N-Acetyl-L-glutamate. Acetyl-CoA + L-Glutamate <=> CoA + N-Acetyl-L-glutamate (R00259, EC 2.3.1.1). Catalysed by amino-acid N-acetyltransferase: argA (VT85_21395); glutamate N-acetyltransferase / amino-acid N-acetyltransferase: argJ (VT85_20305).
(2) N-Acetyl-L-glutamate => N-Acetyl-L-glutamate 5-phosphate. ATP + N-Acetyl-L-glutamate <=> ADP + N-Acetyl-L-glutamate 5-phosphate (R02649, EC 2.7.2.8). Catalysed by acetylglutamate kinase: argB (VT85_20270).
(3) N-Acetyl-L-glutamate 5-phosphate => N-Acetyl-L-glutamate 5-semialdehyde. N-Acetyl-L-glutamate 5-semialdehyde + Orthophosphate + NADP+ <=> N-Acetyl-L-glutamate 5-phosphate + NADPH + H+ (R03443, EC 1.2.1.38). Catalysed by N-acetyl-gamma-glutamyl-phosphate reductase: argC (VT85_21170).
(4) N-Acetyl-L-glutamate 5-semialdehyde => N-Acetylornithine. N-Acetylornithine + 2-Oxoglutarate <=> N-Acetyl-L-glutamate 5-semialdehyde + L-Glutamate (R02283, EC 2.6.1.11). Catalysed by acetylornithine/N-succinyldiaminopimelate aminotransferase: argD (VT85_20275).
(5) N-Acetylornithine => L-Ornithine. N-Acetylornithine + L-Glutamate <=> L-Ornithine + N-Acetyl-L-glutamate (R02282, EC 2.3.1.35). Catalysed by glutamate N-acetyltransferase / amino-acid N-acetyltransferase: argJ.

## Pentose phosphate pathway, non-oxidative phase, fructose-6P => ribose-5P (module M00007, complete in this genome)
(1) D-Fructose 6-phosphate + D-Glyceraldehyde 3-phosphate <=> D-Erythrose 4-phosphate + D-Xylulose 5-phosphate (R01067, EC 2.2.1.1). Catalysed by transketolase: tkt (VT85_16190).
(2) D-Erythrose 4-phosphate + D-Fructose 6-phosphate <=> Sedoheptulose 7-phosphate + D-Glyceraldehyde 3-phosphate. Sedoheptulose 7-phosphate + D-Glyceraldehyde 3-phosphate <=> D-Erythrose 4-phosphate + D-Fructose 6-phosphate (R08575, EC 2.2.1.2). Catalysed by transaldolase: tal (VT85_13600).
(3) Sedoheptulose 7-phosphate + D-Glyceraldehyde 3-phosphate <=> D-Ribose 5-phosphate + D-Xylulose 5-phosphate (R01641, EC 2.2.1.1). Catalysed by transketolase: tkt.
(4) D-Xylulose 5-phosphate <=> D-Ribulose 5-phosphate. D-Ribulose 5-phosphate <=> D-Xylulose 5-phosphate (R01529, EC 5.1.3.1). Catalysed by ribulose-phosphate 3-epimerase: rpe (VT85_25090).
(5) D-Ribulose 5-phosphate <=> D-Ribose 5-phosphate. D-Ribose 5-phosphate <=> D-Ribulose 5-phosphate (R01056, EC 5.3.1.6). Catalysed by ribose 5-phosphate isomerase A: rpiA (VT85_02610).

## Citrate cycle, first carbon oxidation, oxaloacetate => 2-oxoglutarate (module M00010, complete in this genome)
(1) Oxaloacetate + Acetyl-CoA => Citrate. Citrate + CoA <=> Acetyl-CoA + H2O + Oxaloacetate (R00351, EC 2.3.3.1). Catalysed by citrate synthase: gltA2_1 (VT85_18790), gltA2_2 (VT85_20265).
(2) Citrate => Isocitrate. Citrate <=> cis-Aconitate + H2O (R01325, EC 4.2.1.3). Catalysed by aconitate hydratase: acnA (VT85_21020). Then: Isocitrate <=> cis-Aconitate + H2O (R01900, EC 4.2.1.3). Catalysed by aconitate hydratase: acnA. Alternatively: Citrate <=> Isocitrate (R01324, EC 4.2.1.3). Catalysed by aconitate hydratase: acnA.
(3) Isocitrate => 2-Oxoglutarate. Isocitrate + NADP+ <=> Oxalosuccinate + NADPH + H+ (R01899, EC 1.1.1.42). Catalysed by isocitrate dehydrogenase: icd (VT85_05825). Then: Oxalosuccinate <=> 2-Oxoglutarate + CO2 (R00268, EC 1.1.1.42). Catalysed by isocitrate dehydrogenase: icd. Alternatively: Isocitrate + NADP+ <=> 2-Oxoglutarate + CO2 + NADPH + H+ (R00267, EC 1.1.1.42). Catalysed by isocitrate dehydrogenase: icd. Alternatively: Isocitrate + NAD+ <=> 2-Oxoglutarate + CO2 + NADH + H+ (R00709, EC 1.1.1.41). Catalysed by isocitrate dehydrogenase (NAD+): hicd (VT85_11360).

## Proline biosynthesis, glutamate => proline (module M00015, complete in this genome)
(1) L-Glutamate => L-Glutamyl 5-phosphate. ATP + L-Glutamate <=> ADP + L-Glutamyl 5-phosphate (R00239, EC 2.7.2.11). Catalysed by glutamate 5-kinase: proB (VT85_19245).
(2) L-Glutamyl 5-phosphate => L-Glutamate 5-semialdehyde. L-Glutamate 5-semialdehyde + Orthophosphate + NADP+ <=> L-Glutamyl 5-phosphate + NADPH + H+ (R03313, EC 1.2.1.41). Catalysed by glutamate-5-semialdehyde dehydrogenase: proA (VT85_04705).
(3) L-Glutamate 5-semialdehyde => (S)-1-Pyrroline-5-carboxylate. L-Glutamate 5-semialdehyde <=> (S)-1-Pyrroline-5-carboxylate + H2O (R03314). Non-enzymatic.
(4) (S)-1-Pyrroline-5-carboxylate => L-Proline. L-Proline + NADP+ <=> (S)-1-Pyrroline-5-carboxylate + NADPH + H+ (R01251, EC 1.5.1.2). Catalysed by pyrroline-5-carboxylate reductase: proC (VT85_08915).

## Arginine biosynthesis, ornithine => arginine (module M00844, complete in this genome)
(1) Carbamoyl phosphate + L-Ornithine => L-Citrulline. Carbamoyl phosphate + L-Ornithine <=> Orthophosphate + L-Citrulline (R01398, EC 2.1.3.3). Catalysed by ornithine carbamoyltransferase: argF (VT85_20280).
(2) L-Citrulline + L-Aspartate => N-(L-Arginino)succinate. ATP + L-Citrulline + L-Aspartate <=> AMP + Diphosphate + N-(L-Arginino)succinate (R01954, EC 6.3.4.5). Catalysed by argininosuccinate synthase: argG (VT85_00285).
(3) N-(L-Arginino)succinate => L-Arginine + Fumarate. N-(L-Arginino)succinate <=> Fumarate + L-Arginine (R01086, EC 4.3.2.1). Catalysed by argininosuccinate lyase: argH (VT85_00405).

## Cysteine biosynthesis, serine => cysteine (module M00021, complete in this genome)
(1) L-Serine => O-Acetyl-L-serine. L-Serine + Acetyl-CoA <=> O-Acetyl-L-serine + CoA (R00586, EC 2.3.1.30). Catalysed by serine O-acetyltransferase: cysE (VT85_21575).
(2) O-Acetyl-L-serine + Hydrogen sulfide => L-Cysteine. O-Acetyl-L-serine + Hydrogen sulfide <=> L-Cysteine + Acetate (R00897, EC 2.5.1.47). Catalysed by cysteine synthase: cysK (VT85_00760), cysK1 (VT85_07750).

## Lysine biosynthesis, succinyl-DAP pathway, aspartate => lysine (module M00016, partly present)
(1) L-Aspartate => 4-Phospho-L-aspartate. Reaction R00480 (lysC), as in step 1 of module M00527.
(2) 4-Phospho-L-aspartate => L-Aspartate 4-semialdehyde. Reaction R02291 (asd), as in step 2 of module M00527.
(3) L-Aspartate 4-semialdehyde => (2S,4S)-4-Hydroxy-2,3,4,5-tetrahydrodipicolinate. Reaction R10147 (dapA_2), as in step 3 of module M00527.
(4) (2S,4S)-4-Hydroxy-2,3,4,5-tetrahydrodipicolinate => 2,3,4,5-Tetrahydrodipicolinate. Reaction R04198 (dapB), as in step 4 of module M00527. Alternatively: Reaction R04199 (dapB), as in step 4 of module M00527.
(5) 2,3,4,5-Tetrahydrodipicolinate => N-Succinyl-2-L-amino-6-oxoheptanedioate. Reaction R04365. No gene is listed for this step.
(6) N-Succinyl-2-L-amino-6-oxoheptanedioate => N-Succinyl-LL-2,6-diaminoheptanedioate. N-Succinyl-LL-2,6-diaminoheptanedioate + 2-Oxoglutarate <=> N-Succinyl-2-L-amino-6-oxoheptanedioate + L-Glutamate (R04475, EC 2.6.1.17). Catalysed by acetylornithine/N-succinyldiaminopimelate aminotransferase: argD.
(7) N-Succinyl-LL-2,6-diaminoheptanedioate => LL-2,6-Diaminoheptanedioate. N-Succinyl-LL-2,6-diaminoheptanedioate + H2O <=> Succinate + LL-2,6-Diaminoheptanedioate (R02734, EC 3.5.1.18). Catalysed by succinyl-diaminopimelate desuccinylase: argE (VT85_18715).
(8) LL-2,6-Diaminoheptanedioate => meso-2,6-Diaminoheptanedioate. Reaction R02735 (dapF), as in step 6 of module M00527.
(9) meso-2,6-Diaminoheptanedioate => L-Lysine. Reaction R00451 (lysA), as in step 7 of module M00527.

## Histidine biosynthesis, PRPP => histidine (module M00026, partly present)
(1) 5-Phospho-alpha-D-ribose 1-diphosphate => 1-(5-Phospho-D-ribosyl)-ATP. 1-(5-Phospho-D-ribosyl)-ATP + Diphosphate <=> ATP + 5-Phospho-alpha-D-ribose 1-diphosphate (R01071, EC 2.4.2.17). Catalysed by ATP phosphoribosyltransferase: hisG (VT85_04005).
(2) 1-(5-Phospho-D-ribosyl)-ATP => Phosphoribosyl-AMP. 1-(5-Phospho-D-ribosyl)-ATP + H2O <=> Phosphoribosyl-AMP + Diphosphate (R04035, EC 3.6.1.31). Catalysed by phosphoribosyl-ATP pyrophosphohydrolase: hisE (VT85_19645).
(3) Phosphoribosyl-AMP => 5-(5-Phospho-D-ribosylaminoformimino)-1-(5-phosphoribosyl)-imidazole-4-carboxamide. Phosphoribosyl-AMP + H2O <=> 5-(5-Phospho-D-ribosylaminoformimino)-1-(5-phosphoribosyl)-imidazole-4-carboxamide (R04037, EC 3.5.4.19). Catalysed by phosphoribosyl-AMP cyclohydrolase: VT85_12520.
(4) 5-(5-Phospho-D-ribosylaminoformimino)-1-(5-phosphoribosyl)-imidazole-4-carboxamide <=> N-(5'-Phospho-D-1'-ribulosylformimino)-5-amino-1-(5''-phospho-D-ribosyl)-4-imidazolecarboxamide (R04640, EC 5.3.1.16). Catalysed by phosphoribosylformimino-5-aminoimidazole carboxamide ribotide isomerase: hisA_1 (VT85_05485), hisA_2 (VT85_17100).
(5) N-(5'-Phospho-D-1'-ribulosylformimino)-5-amino-1-(5''-phospho-D-ribosyl)-4-imidazolecarboxamide => D-erythro-1-(Imidazol-4-yl)glycerol 3-phosphate. N-(5'-Phospho-D-1'-ribulosylformimino)-5-amino-1-(5''-phospho-D-ribosyl)-4-imidazolecarboxamide + L-Glutamine <=> D-erythro-1-(Imidazol-4-yl)glycerol 3-phosphate + 1-(5'-Phosphoribosyl)-5-amino-4-imidazolecarboxamide + L-Glutamate (R04558, EC 4.3.2.10). Catalysed by imidazole glycerol-phosphate synthase subunit HisF: hisF (VT85_08520); imidazole glycerol-phosphate synthase subunit HisH: hisH1 (VT85_17110).
(6) D-erythro-1-(Imidazol-4-yl)glycerol 3-phosphate => 3-(Imidazol-4-yl)-2-oxopropyl phosphate. D-erythro-1-(Imidazol-4-yl)glycerol 3-phosphate <=> 3-(Imidazol-4-yl)-2-oxopropyl phosphate + H2O (R03457, EC 4.2.1.19). Catalysed by imidazoleglycerol-phosphate dehydratase: hisB (VT85_05680).
(7) 3-(Imidazol-4-yl)-2-oxopropyl phosphate => L-Histidinol phosphate. L-Histidinol phosphate + 2-Oxoglutarate <=> 3-(Imidazol-4-yl)-2-oxopropyl phosphate + L-Glutamate (R03243, EC 2.6.1.9). Catalysed by histidinol-phosphate aminotransferase: hisC (VT85_05675).
(8) L-Histidinol phosphate => L-Histidinol. Reaction R03013. No gene is listed for this step.
(9) L-Histidinol => L-Histidinal. L-Histidinol + NAD+ <=> L-Histidinal + NADH + H+ (R03012, EC 1.1.1.23). Catalysed by histidinol dehydrogenase: hisD (VT85_05665).
(10) L-Histidinal => L-Histidine. L-Histidinal + H2O + NAD+ <=> L-Histidine + NADH + H+ (R01163, EC 1.1.1.23). Catalysed by histidinol dehydrogenase: hisD.

## Methionine biosynthesis, aspartate => homoserine => methionine (module M00017, partly present)
(1) L-Aspartate => 4-Phospho-L-aspartate. Reaction R00480 (lysC), as in step 1 of module M00527.
(2) 4-Phospho-L-aspartate => L-Aspartate 4-semialdehyde. Reaction R02291 (asd), as in step 2 of module M00527.
(3) L-Aspartate 4-semialdehyde => L-Homoserine. L-Homoserine + NAD+ <=> L-Aspartate 4-semialdehyde + NADH + H+ (R01773, EC 1.1.1.3). Catalysed by homoserine dehydrogenase: hom (VT85_13825). Alternatively: L-Homoserine + NADP+ <=> L-Aspartate 4-semialdehyde + NADPH + H+ (R01775, EC 1.1.1.3). Catalysed by homoserine dehydrogenase: hom.
(4) L-Homoserine => O-Succinyl-L-homoserine. Succinyl-CoA + L-Homoserine <=> CoA + O-Succinyl-L-homoserine (R01777, EC 2.3.1.46). Catalysed by homoserine O-acetyltransferase/O-succinyltransferase: metX (VT85_10545).
(5) O-Succinyl-L-homoserine => L-Cystathionine. Reaction R03260. No gene is listed for this step.
(6) From the product of step 3: L-Homoserine => O-Phospho-L-homoserine. Reaction R01771. No gene is listed for this step.
(7) O-Phospho-L-homoserine => L-Cystathionine. Reaction R13363. No gene is listed for this step.
(8) L-Cystathionine => L-Homocysteine. Reaction R01286. No gene is listed for this step.
(9) L-Homocysteine => L-Methionine. 5-Methyltetrahydrofolate + L-Homocysteine <=> Tetrahydrofolate + L-Methionine (R00946, EC 2.1.1.13). Catalysed by 5-methyltetrahydrofolate--homocysteine methyltransferase: metH (VT85_17085), yitJ (VT85_17160). Alternatively: 5-Methyltetrahydropteroyltri-L-glutamate + L-Homocysteine <=> Tetrahydropteroyltri-L-glutamate + L-Methionine (R04405, EC 2.1.1.14). Catalysed by 5-methyltetrahydropteroyltriglutamate--homocysteine methyltransferase: xecA1 (VT85_18205).

## Tryptophan biosynthesis, chorismate => tryptophan (module M00023, partly present)
(1) Chorismate => Anthranilate. Chorismate + Ammonia <=> Anthranilate + Pyruvate + H2O (R00985, EC 4.1.3.27). Catalysed by anthranilate synthase component I: trpE (VT85_05125). Alternatively: Chorismate + L-Glutamine <=> Anthranilate + Pyruvate + L-Glutamate (R00986, EC 4.1.3.27). Catalysed by anthranilate synthase component I: trpE.
(2) Anthranilate => N-(5-Phospho-D-ribosyl)anthranilate. N-(5-Phospho-D-ribosyl)anthranilate + Diphosphate <=> Anthranilate + 5-Phospho-alpha-D-ribose 1-diphosphate (R01073, EC 2.4.2.18). Catalysed by anthranilate phosphoribosyltransferase: trpD (VT85_18830).
(3) N-(5-Phospho-D-ribosyl)anthranilate <=> 1-(2-Carboxyphenylamino)-1-deoxy-D-ribulose 5-phosphate (R03509, EC 5.3.1.24). Catalysed by phosphoribosylanthranilate isomerase: trpF (VT85_01455).
(4) 1-(2-Carboxyphenylamino)-1-deoxy-D-ribulose 5-phosphate => Indoleglycerol phosphate. 1-(2-Carboxyphenylamino)-1-deoxy-D-ribulose 5-phosphate <=> Indoleglycerol phosphate + CO2 + H2O (R03508, EC 4.1.1.48). Catalysed by indole-3-glycerol phosphate synthase: trpC (VT85_10370).
(5) Indoleglycerol phosphate => L-Tryptophan. L-Serine + Indoleglycerol phosphate <=> L-Tryptophan + D-Glyceraldehyde 3-phosphate + H2O (R02722, EC 4.2.1.20). Catalysed by tryptophan synthase alpha chain: trpA (VT85_03680); tryptophan synthase beta chain: trpB (VT85_03685).

## Isoleucine biosynthesis, pyruvate => 2-oxobutanoate (module M00535, partly present)
(1) Pyruvate => (R)-2-Methylmalate. Reaction R07399. No gene is listed for this step.
(2) (R)-2-Methylmalate => 2-Methylmaleate. (R)-2-Methylmalate <=> 2-Methylmaleate + H2O (R03896, EC 4.2.1.35). Catalysed by 3-isopropylmalate/(R)-2-methylmalate dehydratase large subunit: leuC (VT85_19700); 3-isopropylmalate/(R)-2-methylmalate dehydratase small subunit: leuD1 (VT85_19705).
(3) 2-Methylmaleate => D-erythro-3-Methylmalate. 2-Methylmaleate + H2O <=> D-erythro-3-Methylmalate (R03898, EC 4.2.1.35). Catalysed by 3-isopropylmalate/(R)-2-methylmalate dehydratase large subunit: leuC; 3-isopropylmalate/(R)-2-methylmalate dehydratase small subunit: leuD1.
(4) D-erythro-3-Methylmalate => 2-Oxobutanoate. 2-Oxobutanoate + CO2 + NADH + H+ <=> D-erythro-3-Methylmalate + NAD+ (R00994, EC 1.1.1.85). Catalysed by 3-isopropylmalate dehydrogenase: leuB (VT85_21450).

## Further reactions
* L-Threonine => 2-Oxobutanoate. L-Threonine <=> 2-Oxobutanoate + Ammonia (R00996, EC 4.3.1.19). Catalysed by threonine dehydratase: ilvA (VT85_03520), psdht_2 (VT85_07220).
* L-Methionine => S-Adenosyl-L-methionine. Orthophosphate + Diphosphate + S-Adenosyl-L-methionine <=> ATP + L-Methionine + H2O (R00177, EC 2.5.1.6). Catalysed by S-adenosylmethionine synthetase: metK (VT85_03035).
* O-Phospho-L-homoserine => L-Threonine. O-Phospho-L-homoserine + H2O <=> L-Threonine + Orthophosphate (R01466, EC 4.2.3.1). Catalysed by threonine synthase: thrC_1 (VT85_14770), thrC_2 (VT85_19780).
* D-Fructose 6-phosphate <=> D-Fructose 1,6-bisphosphate. ATP + D-Fructose 6-phosphate <=> ADP + D-Fructose 1,6-bisphosphate (R00756, EC 2.7.1.11). Catalysed by 6-phosphofructokinase 1: pfp_2 (VT85_05195); ATP-dependent phosphofructokinase / diphosphate-dependent phosphofructokinase: pfp_1 (VT85_01795), pfkA1_1 (VT85_16205), pfkA1_2 (VT85_18460).
* D-Fructose 1,6-bisphosphate <=> D-Glyceraldehyde 3-phosphate. D-Fructose 1,6-bisphosphate <=> Glycerone phosphate + D-Glyceraldehyde 3-phosphate (R01068, EC 4.1.2.13). Catalysed by fructose-bisphosphate aldolase, class I: fbaB (VT85_00870).
* 3-Phospho-D-glycerate <=> 3-Phosphonooxypyruvate. 3-Phospho-D-glycerate + NAD+ <=> 3-Phosphonooxypyruvate + NADH + H+ (R01513, EC 1.1.1.95). Catalysed by D-3-phosphoglycerate dehydrogenase / 2-oxoglutarate reductase: serA_1 (VT85_06310), serA_2 (VT85_12510).
* Chorismate <=> Prephenate (R01715, EC 5.4.99.5). Catalysed by chorismate mutase / prephenate dehydratase: pheA (VT85_16790).
* Prephenate => Phenylpyruvate. Prephenate <=> Phenylpyruvate + H2O + CO2 (R01373, EC 4.2.1.51). Catalysed by chorismate mutase / prephenate dehydratase: pheA.
* Phenylpyruvate => L-Phenylalanine. L-Phenylalanine + 2-Oxoglutarate <=> Phenylpyruvate + L-Glutamate (R00694, EC 2.6.1.1, 2.6.1.9). Catalysed by aspartate aminotransferase: VT85_11135; histidinol-phosphate aminotransferase: hisC.
* 3-(4-Hydroxyphenyl)pyruvate => L-Tyrosine. L-Tyrosine + 2-Oxoglutarate <=> 3-(4-Hydroxyphenyl)pyruvate + L-Glutamate (R00734, EC 2.6.1.1, 2.6.1.9). Catalysed by aspartate aminotransferase: VT85_11135; histidinol-phosphate aminotransferase: hisC.
* L-Arogenate => L-Phenylalanine. L-Arogenate <=> L-Phenylalanine + H2O + CO2 (R00691, EC 4.2.1.51). Catalysed by chorismate mutase / prephenate dehydratase: pheA.
* D-Ribose 5-phosphate => 5-Phospho-alpha-D-ribose 1-diphosphate. ATP + D-Ribose 5-phosphate <=> AMP + 5-Phospho-alpha-D-ribose 1-diphosphate (R01049, EC 2.7.6.1). Catalysed by ribose-phosphate pyrophosphokinase: prs (VT85_06055).
* Pyruvate => Oxaloacetate. ATP + Pyruvate + HCO3- <=> ADP + Orthophosphate + Oxaloacetate (R00344, EC 6.4.1.1). Catalysed by pyruvate carboxylase: cfiB (VT85_00175).
* 3-Methyl-2-oxobutanoic acid => alpha-Isopropylmalate. alpha-Isopropylmalate + CoA <=> Acetyl-CoA + 3-Methyl-2-oxobutanoic acid + H2O (R01213, EC 2.3.3.13). Catalysed by 2-isopropylmalate synthase: leuA_1 (VT85_08555), leuA_2 (VT85_13440).
* alpha-Isopropylmalate => (2R,3S)-3-Isopropylmalate. (2R,3S)-3-Isopropylmalate <=> alpha-Isopropylmalate (R10170, EC 4.2.1.33). Catalysed by 3-isopropylmalate/(R)-2-methylmalate dehydratase large subunit: leuC; 3-isopropylmalate/(R)-2-methylmalate dehydratase small subunit: leuD1.
* (2R,3S)-3-Isopropylmalate => 4-Methyl-2-oxopentanoate. (2R,3S)-3-Isopropylmalate + NAD+ <=> 4-Methyl-2-oxopentanoate + CO2 + NADH + H+ (R10052, EC 1.1.1.85). Catalysed by 3-isopropylmalate dehydrogenase: leuB.
* L-Aspartate <=> Oxaloacetate. L-Aspartate + 2-Oxoglutarate <=> Oxaloacetate + L-Glutamate (R00355, EC 2.6.1.1). Catalysed by aspartate aminotransferase: VT85_11135.
* L-Aspartate => L-Asparagine. ATP + L-Aspartate + L-Glutamine + H2O <=> AMP + Diphosphate + L-Asparagine + L-Glutamate (R00578, EC 6.3.5.4). Catalysed by asparagine synthase (glutamine-hydrolysing): asnB_1 (VT85_00770), asnB_2 (VT85_01085), asnB_3 (VT85_02350), asnB_4 (VT85_13965), asnB_5 (VT85_17545).
* L-Glutamate => L-Glutamine. ATP + L-Glutamate + Ammonia <=> ADP + Orthophosphate + L-Glutamine (R00253, EC 6.3.1.2). Catalysed by glutamine synthetase: glnA_1 (VT85_13800), glnA_2 (VT85_14730).
* L-Glutamine => L-Glutamate. 2 L-Glutamate + NADP+ <=> L-Glutamine + 2-Oxoglutarate + NADPH + H+ (R00114, EC 1.4.1.13). Catalysed by glutamate synthase (NADPH) large chain: gltB_2 (VT85_14695); glutamate synthase (NADPH) small chain: gltD (VT85_09360), gltB_3 (VT85_14700).
* L-Threonine <=> Glycine. L-Threonine <=> Glycine + Acetaldehyde (R00751, EC 4.1.2.48). Catalysed by threonine aldolase: ltaA (VT85_20320).
* Glycine <=> L-Serine. 5,10-Methylenetetrahydrofolate + Glycine + H2O <=> Tetrahydrofolate + L-Serine (R00945, EC 2.1.2.1). Catalysed by glycine hydroxymethyltransferase: glyA (VT85_21275).
* L-Serine => Pyruvate. L-Serine <=> Pyruvate + Ammonia (R00220, EC 4.3.1.17, 4.3.1.19). Catalysed by L-serine dehydratase: sdaA (VT85_25420); threonine dehydratase: ilvA, psdht_2.
* (S)-1-Pyrroline-5-carboxylate => L-Proline. L-Proline + NAD+ <=> (S)-1-Pyrroline-5-carboxylate + NADH + H+ (R01248, EC 1.5.1.2). Catalysed by pyrroline-5-carboxylate reductase: proC.
* O-Phospho-L-serine => L-Cysteine. O-Phospho-L-serine + Hydrogen sulfide <=> L-Cysteine + Orthophosphate (R07274, EC 2.5.1.47). Catalysed by cysteine synthase: cysK, cysK1.
* L-Histidinol => L-Histidine. L-Histidinol + 2 NAD+ + H2O <=> L-Histidine + 2 NADH + 2 H+ (R01158, EC 1.1.1.23). Catalysed by histidinol dehydrogenase: hisD.
* L-Leucine <=> 4-Methyl-2-oxopentanoate. L-Leucine + 2-Oxoglutarate <=> 4-Methyl-2-oxopentanoate + L-Glutamate (R01090, EC 2.6.1.42). Catalysed by branched-chain amino acid aminotransferase: ilvE_1, ilvE_2.

## Modules complete in this genome
* Lysine biosynthesis, DAP aminotransferase pathway, aspartate => lysine (M00527)
* Valine/isoleucine biosynthesis, pyruvate => valine / 2-oxobutanoate => isoleucine (M00019)
* Cysteine biosynthesis, serine => cysteine (M00021)
* Shikimate pathway, phosphoenolpyruvate + erythrose-4P => chorismate (M00022)
* Ornithine biosynthesis, glutamate => ornithine (M00028)
* Citrate cycle, first carbon oxidation, oxaloacetate => 2-oxoglutarate (M00010)
* Glycolysis, core module involving three-carbon compounds (M00002)
* PRPP biosynthesis, ribose-5P => PRPP (M00005)
* Pentose phosphate pathway, non-oxidative phase, fructose-6P => ribose-5P (M00007)
* Proline biosynthesis, glutamate => proline (M00015)
* Isoleucine biosynthesis, threonine => 2-oxobutanoate => isoleucine (M00570)
* Leucine biosynthesis, 2-oxoisovalerate => 2-oxoisocaproate (M00432)
* Arginine biosynthesis, ornithine => arginine (M00844)
